Cardiolipin Biosynthesis CL(18:2(9Z,12Z)/16:0/18:4(6Z,9Z,12Z,15Z)/22:5(7Z,10Z,13Z,16Z,19Z)) (SMP0294574, PW300202)

Organism: Mus musculus
Category: Metabolite Pathway / Metabolic
Propagated by homology from PW218614

Description
Cardiolipin (CL) is an important component of the inner mitochondrial membrane where it constitutes about 20% of the total lipid composition. It is essential for the optimal function of numerous enzymes that are involved in mitochondrial energy metabolism (Wikipedia). Cardiolipin biosynthesis occurs mainly in the mitochondria, but there also exists an alternative synthesis route for CDP-diacylglycerol that takes place in the endoplasmic reticulum. This second route may supplement this pathway. All membrane-localized enzymes are coloured dark green in the image. First, dihydroxyacetone phosphate (or glycerone phosphate) from glycolysis is used by the cytosolic enzyme glycerol-3-phosphate dehydrogenase [NAD(+)] to synthesize sn-glycerol 3-phosphate. Second, the mitochondrial outer membrane enzyme glycerol-3-phosphate acyltransferase esterifies an acyl-group to the sn-1 position of sn-glycerol 3-phosphate to form 1-acyl-sn-glycerol 3-phosphate (lysophosphatidic acid or LPA). Third, the enzyme 1-acyl-sn-glycerol-3-phosphate acyltransferase converts LPA into phosphatidic acid (PA or 1,2-diacyl-sn-glycerol 3-phosphate) by esterifying an acyl-group to the sn-2 position of the glycerol backbone. PA is then transferred to the inner mitochondrial membrane to continue cardiolipin synthesis. Fourth, magnesium-dependent phosphatidate cytidylyltransferase catalyzes the conversion of PA into CDP-diacylglycerol. Fifth, CDP-diacylglycerol--glycerol-3-phosphate 3-phosphatidyltransferase synthesizes phosphatidylglycerophosphate (PGP). Sixth, phosphatidylglycerophosphatase and protein-tyrosine phosphatase dephosphorylates PGP to form phosphatidylglycerol (PG). Last, cardiolipin synthase catalyzes the synthesis of cardiolipin by transferring a phosphatidyl group from a second CDP-diacylglycerol to PG. It requires a divalent metal cation cofactor.

Proteins
Glycerol-3-phosphate dehydrogenase [NAD(+)], cytoplasmic (Gpd1, P13707); Glycerol-3-phosphate dehydrogenase [NAD(+)], cytoplasmic (Gpd1, Q5DTS5); 1-Acyl-sn-glycerol-3-phosphate acyltransferase epsilon (Agpat5, Q9D1E8); 1-acyl-sn-glycerol-3-phosphate acyltransferase epsilon (Agpat5, Q8CGN6); Phosphatidate cytidylyltransferase 2 (Cds2, Q99L43); Phosphatidate cytidylyltransferase 2 (Cds2, Q6NSU1); CDP-diacylglycerol--glycerol-3-phosphate 3-phosphatidyltransferase, mitochondrial (Pgs1, Q8BHF7); CDP-diacylglycerol--glycerol-3-phosphate 3-phosphatidyltransferase, mitochondrial (Pgs1, Q8R4R7); Phosphatidylglycerophosphatase and protein-tyrosine phosphatase 1 (Ptpmt1, Q66GT5); Phosphatidylglycerophosphatase and protein-tyrosine phosphatase 1 (Ptpmt1, Q9D622); Glycerol-3-phosphate acyltransferase

Genes in the diagram
Gpam

Metabolites
CDP-DG(18:2(9Z,12Z)/16:0); Coenzyme A; Cytidine monophosphate; Cytidine triphosphate; Dihydroxyacetone phosphate; Glycerol 3-phosphate; Hydrogen Ion; Linoleoyl-CoA; LysoPA(18:2(9Z,12Z)/0:0); NAD; NADH; PA(18:2(9Z,12Z)/16:0); PG(16:0/16:0); PGP(18:2(9Z,12Z)/16:0); Phosphate; Pyrophosphate; Water

Reactions among these elements
1. Cytidine triphosphate + PA(18:2(9Z,12Z)/16:0) => Pyrophosphate + CDP-DG(18:2(9Z,12Z)/16:0); catalysed by Phosphatidate cytidylyltransferase 2 (Cds2)
2. Dihydroxyacetone phosphate + NADH => Glycerol 3-phosphate + NAD; catalysed by Glycerol-3-phosphate dehydrogenase [NAD(+)], cytoplasmic (Gpd1)
3. CDP-DG(18:2(9Z,12Z)/16:0) + Glycerol 3-phosphate => PGP(18:2(9Z,12Z)/16:0) + Cytidine monophosphate; catalysed by CDP-diacylglycerol--glycerol-3-phosphate 3-phosphatidyltransferase, mitochondrial (Pgs1)
4. Linoleoyl-CoA + Glycerol 3-phosphate => Coenzyme A + LysoPA(18:2(9Z,12Z)/0:0); catalysed by Glycerol-3-phosphate acyltransferase (Gpam), glycerol-3-phosphate acyltransferase

References
PMID 3027100, PMID 3755721, PMID 3015943, PMID 1721057, PMID 16682971, PMID 16141072